One subsystem of UTI89 (PaulineGHG/aucomana), a genome-scale metabolic model of an organism or community that the file does not name: 6 reactions and 6 genes.

reaction | equation | compartment | EC | gene rule | PMID
NADH pyrophosphatase | NAD+ + H2O → AMP + β-nicotinamide D-ribonucleotide + 2 H+ | cytosol | - | UTI89_C3823 | -
pyrazinamidase/nicotinamidase | nicotinamide + H2O → ammonium + nicotinate | cytosol | - | (UTI89_C4409) or (UTI89_C1964) | -
nicotinate phosphoribosyltransferase | nicotinate + ATP + 5-phospho-α-D-ribose 1-diphosphate + H2O → β-nicotinate D-ribonucleotide + diphosphate + ADP + phosphate | cytosol | - | UTI89_C1003 | -
nicotinate-nucleotide adenylyltransferase | β-nicotinate D-ribonucleotide + ATP + H+ → nicotinate adenine dinucleotide + diphosphate | cytosol | - | UTI89_C0642 | -
NH(3)-dependent NAD(+) synthetase | ATP + L-glutamine + nicotinate adenine dinucleotide + H2O → H+ + L-glutamate + AMP + diphosphate + NAD+ | cytosol | - | UTI89_C1934 | -
NH(3)-dependent NAD(+) synthetase | nicotinate adenine dinucleotide + ammonium + ATP → H+ + AMP + diphosphate + NAD+ | cytosol | - | UTI89_C1934 | -

Genes: UTI89_C1934, UTI89_C3823, UTI89_C0642, UTI89_C4409, UTI89_C1964, UTI89_C1003

Subsystem: NAD salvage pathway I (PNC VI cycle)